One subsystem of KBase model GCF_000517425.1, a genome-scale metabolic model of Sodalis praecaptivus: 24 reactions and 36 genes.
The model file names no subsystems; reactions are grouped by the subsystem or pathway that their identifiers have in BiGG, VMH, KEGG or MetaCyc, so a group may be only a fragment of its pathway.

- Acetyl-CoA + Spermidine -> CoA + H+ + N8-Acetylspermidine in the cytosol. Spermidine acetyltransferase (N8) (EC 2.3.1.57), encoded by SANT_RS04875.
- 2-Oxoglutarate + N-Acetylornithine <-> L-Glutamate + 2-Acetamido-5-oxopentanoate in the cytosol. N2-Acetyl-L-ornithine:2-oxoglutarate aminotransferase (EC 2.6.1.11), encoded by SANT_RS02020.
- ATP + L-Glutamate <-> ADP + L-Glutamyl 5-phosphate in the cytosol. ATP:L-glutamate 5-phosphotransferase (EC 2.7.2.11), encoded by SANT_RS16065.
- NADPH + H+ + L-Glutamyl 5-phosphate -> NADP + Phosphate + L-Glutamate5-semialdehyde in the cytosol. L-glutamate-5-semialdehyde:NADP+ 5-oxidoreductase (phosphorylating) (EC 1.2.1.41), encoded by SANT_RS16060.
- L-Glutamate5-semialdehyde -> H2O + H+ + 1-Pyrroline-5-carboxylate in the cytosol. L-glutamate 5-semialdehyde dehydratase (spontaneous), no gene assigned.
- FAD + L-Proline <-> FADH2 + 1-Pyrroline-5-carboxylate in the cytosol. Proline dehydrogenase (EC 1.5.99.8), encoded by SANT_RS08395.
- NADP + L-Proline <-> NADPH + 2 H+ + 1-Pyrroline-5-carboxylate in the cytosol. L-Proline:NADP+ 5-oxidoreductase (EC 1.5.1.2), encoded by SANT_RS03735.
- NAD + L-Proline <-> NADH + 2 H+ + 1-Pyrroline-5-carboxylate in the cytosol. L-Proline:NAD+ 5-oxidoreductase (EC 1.5.1.2), encoded by SANT_RS03735.
- H2O + NAD + L-Glutamate5-semialdehyde -> NADH + L-Glutamate + 2 H+ in the cytosol. L-Glutamate 5-semialdehyde:NAD+ oxidoreductase (EC 1.2.1.88, 1.5.1.12), encoded by SANT_RS08395.
- Acetyl-CoA + L-Glutamate -> CoA + H+ + N-Acetyl-L-glutamate in the cytosol. Acetyl-CoA:L-glutamate N-acetyltransferase (EC 2.3.1.1), encoded by SANT_RS04350.
- ATP + N-Acetyl-L-glutamate <-> ADP + n-acetylglutamyl-phosphate in the cytosol. ATP:N-acetyl-L-glutamate 5-phosphotransferase (EC 2.7.2.8), encoded by SANT_RS20200.
- NADPH + H+ + n-acetylglutamyl-phosphate -> NADP + Phosphate + 2-Acetamido-5-oxopentanoate in the cytosol. N-acetyl-L-glutamate-5-semialdehyde:NADP+ 5-oxidoreductase (phosphrylating) (EC 1.2.1.38), encoded by SANT_RS20205.
- 2-Oxoglutarate + Putrescine <-> L-Glutamate + 4-Aminobutanal in the cytosol. putrescine:2-oxoglutarate aminotransferase (EC 2.6.1.29, 2.6.1.82), encoded by SANT_RS07950.
- H2O + NADP + 4-Aminobutanal -> NADPH + 2 H+ + GABA in the cytosol. 4-Aminobutyraldehyde:NAD+ oxidoreductase (EC 1.2.1.3), encoded by SANT_RS19310 and SANT_RS00525 and SANT_RS22735 and SANT_RS03455 and SANT_RS08090.
- H2O + NAD + 4-Aminobutanal -> NADH + 2 H+ + GABA in the cytosol. 4-aminobutanal:NAD+ 1-oxidoreductase (EC 1.2.1.-, 1.2.1.19, 1.2.1.3), encoded by (SANT_RS19310 and SANT_RS00525 and SANT_RS22735 and SANT_RS03455 and SANT_RS08090) or SANT_RS07955.
- H2O + 4-Guanidinobutanamide -> NH3 + 4-Guanidinobutanoate in the cytosol. 4-Guanidinobutanamide amidohydrolase (EC 3.5.1.4), encoded by SANT_RS20695 and SANT_RS16120.
- L-Arginine + H+ -> CO2 + Agmatine in the cytosol. L-arginine carboxy-lyase (agmatine-forming) (EC 4.1.1.19), encoded by SANT_RS03830.
- H2O + Agmatine -> Urea + Putrescine in the cytosol. Agmatine amidinohydrolase (EC 3.5.3.11), encoded by SANT_RS03835.
- H2O + N-Acetylornithine <-> Acetate + Ornithine in the cytosol. N2-Acetyl-L-ornithine amidohydrolase (EC 3.5.1.14, 3.5.1.16), encoded by SANT_RS20620 and SANT_RS22175 and SANT_RS22200 and SANT_RS11215 and SANT_RS20210.
- Ornithine + H+ -> CO2 + Putrescine in the cytosol. L-ornithine carboxy-lyase (putrescine-forming) (EC 4.1.1.17), encoded by SANT_RS03685.
- Ornithine -> NH3 + L-Proline in the cytosol. L-ornithine ammonia-lyase (cyclizing; L-proline-forming) (EC 4.3.1.12), encoded by SANT_RS22830 and SANT_RS11455 and SANT_RS21115.
- Ornithine + Carbamoylphosphate -> Phosphate + H+ + Citrulline in the cytosol. Carbamoyl-phosphate:L-ornithine carbamoyltransferase (EC 2.1.3.3), encoded by SANT_RS19545.
- FAD + trans-4-Hydroxy-L-proline <-> FADH2 + 3-Hydroxy-L-1-pyrroline-5-carboxylate in the cytosol. trans-4-Hydroxy-L-proline:(acceptor) oxidoreductase (EC 1.5.-.-), encoded by SANT_RS08395.
- H2O + 3 H+ + Allophanate -> 2 CO2 + 2 NH3 in the cytosol. Urea-1-carboxylate amidohydrolase (EC 3.5.1.54), encoded by SANT_RS14180 and SANT_RS08860 and SANT_RS08855 and SANT_RS07870 and SANT_RS07875 and SANT_RS14185.

Genes: SANT_RS16065, SANT_RS04350, SANT_RS03685, SANT_RS04875, SANT_RS22830, SANT_RS11455, SANT_RS21115, SANT_RS08395, SANT_RS02020, SANT_RS20695, SANT_RS16120, SANT_RS07950, SANT_RS03830, SANT_RS20200, SANT_RS03735, SANT_RS20620, SANT_RS22175, SANT_RS22200, SANT_RS11215, SANT_RS20210, SANT_RS03835, SANT_RS19310, SANT_RS00525, SANT_RS22735, SANT_RS03455, SANT_RS08090, SANT_RS07955, SANT_RS16060, SANT_RS20205, SANT_RS14180, SANT_RS08860, SANT_RS08855, SANT_RS07870, SANT_RS07875, SANT_RS14185, SANT_RS19545

Subsystem: Arginine and proline metabolism